pyrimidine deoxyribonucleosides degradation in an organism or community that the file does not name
Subsystem of GCA_042849935.1 (dienerlab/2026_strain_course), a genome-scale metabolic model of an organism or community that the file does not name. It holds 10 reactions and 5 genes.

- Phosphate + Thymidine ⇌ Thymine + deoxyribose-1-phosphate in the cytosol. thymidine:phosphate deoxy-alpha-D-ribosyltransferase (EC 2.4.2.2, 2.4.2.4), encoded by BAABZL010000001_1_2415.
- Phosphate + Deoxyguanosine ⇌ Guanine + deoxyribose-1-phosphate in the cytosol. Deoxyguanosine:orthophosphate ribosyltransferase (EC 2.4.2.2, 2.4.2.4), encoded by BAABZL010000001_1_2415 or BAABZL010000001_1_3324 or BAABZL010000001_1_5288.
- Phosphate + Deoxyuridine ⇌ Uracil + deoxyribose-1-phosphate in the cytosol. deoxyuridine:orthophosphate 2-deoxy-D-ribosyltransferase (EC 2.4.2.2, 2.4.2.4), encoded by BAABZL010000001_1_2415 or BAABZL010000001_1_3324 or BAABZL010000001_1_5288.
- Phosphate + Uridine ⇌ Uracil + Ribose 1-phosphate in the cytosol. Uridine:phosphate alpha-D-ribosyltransferase (EC 2.4.2.2, 2.4.2.4), encoded by BAABZL010000001_1_1574 or BAABZL010000001_1_2415 or BAABZL010000001_1_356.
- Phosphate + Cytidine ⇌ Cytosine + Ribose 1-phosphate in the cytosol. Cytidine:orthophosphate alpha-D-ribosyltransferase (EC 2.4.2.2, 2.4.2.4), encoded by BAABZL010000001_1_1574 or BAABZL010000001_1_2415 or BAABZL010000001_1_356.
- Ribose 1-phosphate + 5-FU ⇌ Phosphate + 5-Fluorouridine in the cytosol. 5-fluorouridine:phosphate alpha-D-ribosyltransferase (EC 2.4.2.3, 2.4.2.2), encoded by BAABZL010000001_1_1574 or BAABZL010000001_1_2415 or BAABZL010000001_1_356.
- Phosphate + Deoxyinosine ⇌ HYXN + deoxyribose-1-phosphate in the cytosol. Deoxyinosine:orthophosphate ribosyltransferase (EC 2.4.2.2, 2.4.2.4), encoded by BAABZL010000001_1_2415 or BAABZL010000001_1_3324 or BAABZL010000001_1_5288.
- deoxyribose-1-phosphate + 5-FU ⇌ Phosphate + Floxuridine in the cytosol. 5-fluorodeoxyuridine:phosphate deoxy-alpha-D-ribosyltransferase (EC 2.4.2.2, 2.4.2.4), encoded by BAABZL010000001_1_2415.
- Phosphate + N-D-Ribosylpyrimidine → H+ + Ribose 1-phosphate + Pyrimidine in the cytosol. Pyrimidine-nucleoside:orthophosphate alpha-D-ribosyltransferase (EC 2.4.2.2, 2.4.2.4), encoded by BAABZL010000001_1_1574 or BAABZL010000001_1_2415 or BAABZL010000001_1_356.
- Phosphate + Doxifluridine ⇌ 5-FU + 5-Deoxyribose-1-phosphate in the cytosol. 5'-deoxy-5-fluorouridine:phosphate deoxy-alpha-D-ribosyltransferase (EC 2.4.2.2, 2.4.2.4), encoded by BAABZL010000001_1_2415.

Genes: BAABZL010000001_1_2415, BAABZL010000001_1_1574, BAABZL010000001_1_356, BAABZL010000001_1_3324, BAABZL010000001_1_5288